# Sulfur cycle - Pseudodesulfovibrio sediminis
KEGG pathway psef01320
Organism: Pseudodesulfovibrio sediminis (Prokaryotes > Bacteria > Thermodesulfobacteriota > Pseudodesulfovibrio)
The steps and any description are KEGG's general ones. This genome's genes are matched to them by orthology.
Class: Pathway map

## Dissimilatory sulfate reduction, sulfate => H2S (module M00596, complete in this genome)
(1) Sulfate => Adenylyl sulfate. ATP + Sulfate <=> Diphosphate + Adenylyl sulfate (R00529, EC 2.7.7.4). Catalysed by sulfate adenylyltransferase: sopT (PSDVSF_14820), sat (PSDVSF_18960).
(2) Adenylyl sulfate => Sulfite. AMP + Sulfite + FAD <=> Adenylyl sulfate + FADH2 (R08553, EC 1.8.99.2). Catalysed by adenylylsulfate reductase, subunit A: aprA (PSDVSF_18940); adenylylsulfate reductase, subunit B: aprB (PSDVSF_18950).
(3) Sulfite => Protein-trisulfide. Protein-trisulfide + NAD+ + 3 H2O <=> Protein dithiol + Sulfite + NADH + H+ (R00861, EC 1.8.1.22). Catalysed by dissimilatory sulfite reductase alpha subunit: dsvA (PSDVSF_27400); dissimilatory sulfite reductase beta subunit: dsvB (PSDVSF_27410).
(4) Protein-trisulfide => Hydrogen sulfide. Hydrogen sulfide + Protein dithiol + 2 p-Benzoquinone <=> Protein-trisulfide + 2 Hydroquinone (R13227, EC 1.8.5.10). Catalysed by [DsrC]-trisulfide reductase subunit M: PSDVSF_26780; [DsrC]-trisulfide reductase subunit K: PSDVSF_26790; [DsrC]-trisulfide reductase subunit J: PSDVSF_26800; [DsrC]-trisulfide reductase subunit O: PSDVSF_26810; [DsrC]-trisulfide reductase subunit P: PSDVSF_26820.

## Further reactions
  3'-Phosphoadenylyl sulfate => Sulfite. Thioredoxin + 3'-Phosphoadenylyl sulfate <=> Thioredoxin disulfide + Sulfite + Adenosine 3',5'-bisphosphate (R02021, EC 1.8.4.8). Catalysed by phosphoadenosine phosphosulfate reductase: PSDVSF_16490.
  Hydrogen sulfide => L-Cysteine. O-Acetyl-L-serine + Hydrogen sulfide <=> L-Cysteine + Acetate (R00897, EC 2.5.1.47). Catalysed by cysteine synthase: cysK (PSDVSF_03240), PSDVSF_28160.

## Modules complete in this genome
  Cysteine biosynthesis, serine => cysteine (M00021)
  Dissimilatory sulfate reduction, sulfate => H2S (M00596)
